Lreu_LR11 (Lactobacillus_reuteri_MM41A_GEM): Glycolysis / Gluconeogenesis
Organism: Limosilactobacillus reuteri
15 reactions and 52 genes.
The model file names no subsystems; reactions are grouped by the subsystem or pathway that their identifiers have in BiGG, VMH, KEGG or MetaCyc, so a group may be only a fragment of its pathway.

1. Enolase, EC 4.2.1.11
   D-Glycerate 2-phosphate <-> H2O + Phosphoenolpyruvate  (cytosol)
   Genes: DKZ30_03555 or lp_1920_missing
   Rhea 10164, 10165; KEGG R00658; MetaNetX MNXR97932

2. Pyruvate kinase, EC 2.7.1.40
   ADP + H+ + Phosphoenolpyruvate -> ATP + Pyruvate  (cytosol)
   Genes: b1854_missing or DKZ30_10015
   Rhea 18157, 18158; KEGG R00200; MetaNetX MNXR103371

3. L-lactate dehydrogenase, EC 1.1.1.27
   L-Lactate + NAD+ <-> H+ + NADH + Pyruvate  (cytosol)
   Genes: ((LLMG_RS07210_missing or LLMG_RS02010_missing or DKZ30_06530) or (DKZ30_07645 or DKZ30_06530)) or (DKZ30_07755 or DKZ30_06455 or DKZ30_06525 or DKZ30_00900 or DKZ30_10190 or DKZ30_06530 or (DKZ30_03440 and DKZ30_03445 and DKZ30_03450))
   Rhea 23444, 23445; KEGG R00703; MetaNetX MNXR101040

4. Pyruvate dehydrogenase, EC 1.2.1.-, 1.2.1.51, 1.2.4.1, 1.8.1.4, 2.3.1.12
   CoA + NAD+ + Pyruvate -> Acetyl-CoA + CO2 + NADH  (cytosol)
   Genes: (DKZ30_01245 and DKZ30_01240 and DKZ30_01235 and DKZ30_01250) or (DKZ30_01250 and DKZ30_01245 and b0114_missing)
   Rhea 28042, 28043; KEGG R00209; MetaNetX MNXR102425 Closed in the default model.

5. Glucose-1-phosphatase, EC 3.1.3.10
   D-Glucose 1-phosphate + H2O -> D-Glucose + Phosphate  (cytosol)
   Genes: b3885_missing or b2293_missing or DKZ30_11160
   Rhea 19933, 19934; KEGG R00304; MetaNetX MNXR99844

6. Hexokinase (D-glucose:ATP), EC 2.7.1.1, 2.7.1.2
   ATP + D-Glucose -> ADP + D-Glucose 6-phosphate + H+  (cytosol)
   Genes: DKZ30_02320
   Rhea 17825, 17826; KEGG R00299; MetaNetX MNXR100612

7. Glucose-6-phosphate phosphatase, EC 3.1.3.58, 3.1.3.9
   D-Glucose 6-phosphate + H2O -> D-Glucose + Phosphate  (cytosol)
   Genes: b3826_missing or DKZ30_03760 or b2293_missing
   Rhea 16689, 16690; KEGG R00303; MetaNetX MNXR99912

8. Glucose-6-phosphate isomerase, EC 5.3.1.9
   D-Glucose 6-phosphate <-> D-Fructose 6-phosphate  (cytosol)
   Genes: DKZ30_08580
   MetaNetX MNXR102535

9. Phosphofructokinase, PfkB, EC 2.7.1.11
   ATP + D-Fructose 6-phosphate <-> ADP + D-Fructose 1,6-bisphosphate + H+  (cytosol)
   Genes: DKZ30_08495
   Rhea 16109, 16110; MetaNetX MNXR102507

10. Fructose-bisphosphate aldolase, EC 4.1.2.13
   D-Fructose 1,6-bisphosphate <-> Dihydroxyacetone phosphate + Glyceraldehyde 3-phosphate  (cytosol)
   Genes: DKZ30_10610
   Rhea 14729, 14730; KEGG R01068; MetaNetX MNXR99459

11. Triose-phosphate isomerase, EC 5.3.1.1
   Dihydroxyacetone phosphate <-> Glyceraldehyde 3-phosphate  (cytosol)
   Genes: DKZ30_10605 or DKZ30_07360 or DKZ30_03550
   Rhea 18585, 18586; KEGG R01015; MetaNetX MNXR104918

12. Glyceraldehyde-3-phosphate dehydrogenase, EC 1.2.1.12, 1.2.1.59
   Glyceraldehyde 3-phosphate + NAD+ + Phosphate <-> 3-Phospho-D-glyceroyl phosphate + H+ + NADH  (cytosol)
   Genes: LLMG_RS02785_missing or DKZ30_03540
   Rhea 10300, 10301; KEGG R01061; MetaNetX MNXR100040

13. Phosphoglycerate kinase, EC 2.7.2.3
   3-Phospho-D-glycerate + ATP <-> 3-Phospho-D-glyceroyl phosphate + ADP  (cytosol)
   Genes: DKZ30_03545
   Rhea 14801, 14802; KEGG R01512; MetaNetX MNXR102538

14. Fructose-bisphosphatase, EC 3.1.3.11
   D-Fructose 1,6-bisphosphate + H2O -> D-Fructose 6-phosphate + Phosphate  (cytosol)
   Genes: b2930_missing or b4232_missing or b3925_missing or DKZ30_11160
   Rhea 11064, 11065; MetaNetX MNXR99465

15. Phosphoglycerate mutase, EC 5.4.2.1, 5.4.2.11, 5.4.2.12
   D-Glycerate 2-phosphate <-> 3-Phospho-D-glycerate  (cytosol)
   Genes: (((DKZ30_01115 or DKZ30_05945 or LLMG_RS07955_missing) or (DKZ30_05945 or b3612_missing)) or (DKZ30_02815 or lp_0900_missing or DKZ30_03905 or lp_1785_missing or DKZ30_01115 or lp_2785_missing or lp_2868_missing or DKZ30_05945 or DKZ30_03015)) or (DKZ30_10615 or DKZ30_10820 or DKZ30_01115 or DKZ30_05945 or DKZ30_03015 or DKZ30_02815 or DKZ30_03905)
   Rhea 15901, 15902; KEGG R01518; MetaNetX MNXR102547